Starch and sucrose metabolism in Escherichia coli F11
Subsystem of AGORA2 Escherichia coli F11, a genome-scale metabolic model of Escherichia coli F11, version 2.01. It holds 24 reactions and 28 genes.

1. beta-glucoside kinase, cellobiose kinase
   ATP + cellobiose => 6-Phospho-beta-D-glucosyl-(1,4)-D-glucose + ADP + H+  (cytosol)
   Genes: ECF11_RS16565 or WP_001116595.1

2. glycogen synthase (ADPGlc), EC 2.4.1.21
   ADP alpha-D-glucoside(2-) => ADP + Glycogen + H+  (cytosol)
   Genes: ECF11_RS08445

3. glycogen phosphorylase
   Glycogen + phosphate => D-Glucose 1-phosphate  (cytosol)
   Genes: (ECF11_RS08545 or WP_000081889.1) or (WP_000993444.1 or ECF11_RS08450)

4. 3 phospho D glyceroyl phosphate alpha D glucose 1 phosphate 6 phosphotransferase
   3-Phospho-D-glyceroyl phosphate + D-Glucose 1-phosphate => 3-Phospho-D-glycerate + Alpha-D-Glucose 1,6-bisphosphate  (cytosol)
   Genes: ECF11_RS14620

5. D Glucose 1 phosphate D glucose 1 phosphate 6 phosphotransferase irreversible
   2 D-Glucose 1-phosphate + H+ => Alpha-D-Glucose 1,6-bisphosphate + D-glucose  (cytosol)
   Genes: WP_001297976.1

6. Maltose phosphorylase, EC 2.4.1.8
   Maltose + phosphate <=> beta D-Glucose 1-phosphate + D-glucose  (cytosol)
   Genes: ECF11_RS06000 and ECF11_RS06000

7. alpha,alpha-Trehalose:orthophosphate beta-D-glucosyltransferase, EC 2.4.1.64
   phosphate + Trehalose <=> beta D-Glucose 1-phosphate + D-glucose  (cytosol)
   Genes: ECF11_RS06000 and ECF11_RS06000

8. Sucrose:sucrose 1F-beta-D-fructosyltransferase
   2 Sucrose <=> 1F-beta-D-Fructosylsucrose + D-glucose  (cytosol)
   Genes: WP_001298298.1 or ECF11_RS11760

9. Maltodextrin phosphorylase (maltopentaose), EC 2.4.1.1
   maltopentaose + phosphate <=> D-Glucose 1-phosphate + Maltotetraose  (cytosol)
   Genes: ECF11_RS08545 or WP_000081889.1

10. Maltodextrin phosphorylase (maltohexaose), EC 2.4.1.1
   Maltohexaose + phosphate <=> D-Glucose 1-phosphate + maltopentaose  (cytosol)
   Genes: ECF11_RS08545 or WP_000081889.1

11. Maltodextrin phosphorylase (maltoheptaose), EC 2.4.1.1
   maltoheptaose + phosphate <=> D-Glucose 1-phosphate + Maltohexaose  (cytosol)
   Genes: WP_000081889.1 or ECF11_RS08545

12. Amylomaltase (maltohexaose), EC 2.4.1.25
   Maltose + Maltohexaose => D-glucose + maltoheptaose  (cytosol)
   Genes: ECF11_RS08550

13. Amylomaltase (maltopentaose), EC 2.4.1.25
   Maltose + maltopentaose => D-glucose + Maltohexaose  (cytosol)
   Genes: ECF11_RS08550

14. Amylomaltase (maltotetraose), EC 2.4.1.25
   Maltose + Maltotetraose => D-glucose + maltopentaose  (cytosol)
   Genes: ECF11_RS08550

15. maltose-6-phosphate hydrolase, EC 3.2.1.122
   H2O + Maltose 6-phosphate => D-Glucose 6-phosphate + D-glucose  (cytosol)

16. alpha,alpha-trehalose-phosphate synthase (UDP-forming), EC 2.4.1.15
   D-Glucose 6-phosphate + UDPglucose => H+ + alpha,alpha-Trehalose 6-phosphate + UDP  (cytosol)
   Genes: ECF11_RS16185

17. trehalose-6-phosphate hydrolase, EC 3.2.1.93
   H2O + alpha,alpha-Trehalose 6-phosphate => D-Glucose 6-phosphate + D-glucose  (cytosol)
   Genes: ECF11_RS04725

18. trehalose-phosphatase, EC 3.1.3.12
   H2O + alpha,alpha-Trehalose 6-phosphate => phosphate + Trehalose  (cytosol)
   Genes: ECF11_RS16180

19. maltose trehalose isomerase, EC 5.4.99.16
   Trehalose <=> Maltose  (cytosol)
   Genes: ECF11_RS10555

20. Amylomaltase (maltotriose), EC 2.4.1.25
   Maltose + maltotriose => D-glucose + Maltotetraose  (cytosol)
   Genes: ECF11_RS08550

21. Alpha-Glucosidase, EC 3.2.1.20
   H2O + Maltose => 2 D-glucose  (cytosol)
   Genes: WP_000695503.1 or ECF11_RS19050

22. maltose O-acetyltransferase, EC 2.3.1.79
   Acetyl-CoA + Maltose <=> Acetyl-maltose + CoA  (cytosol)
   Genes: ECF11_RS19930 or WP_000102539.1

23. Alpha, Alpha-Trehalase, EC 3.2.1.28
   H2O + Trehalose => 2 D-glucose  (cytosol)
   Genes: (WP_000841746.1 or ECF11_RS05365 or WP_000934214.1) or ECF11_RS03325 or (ECF11_RS18810 or WP_000945896.1)

24. UDPglucose Pyrophosphohydrolase, EC 3.6.1.45, 3.6.1.8, 3.6.1.9
   H2O + UDPglucose => D-Glucose 1-phosphate + 2 H+ + UMP  (cytosol)
   Genes: ECF11_RS20040